mycolate biosynthesis in Brevibacterium linens
Subsystem of Brevibacterium_linens_Metacyc (JunGeng/Microbiota-D3), a genome-scale metabolic model of Brevibacterium linens. It holds 88 reactions and 5 genes.

1. cerotoyl-CoA carboxylase (RXN1G-4355), EC 6.4.1.3
   ATP + cerotoyl-CoA + hydrogencarbonate => ADP + 2-carboxy-cerotoyl-CoA + H+ + phosphate  (system)
   Genes: WP_062861409.1

2. cis,cis-delta13,25-3-oxo-C44:2-[acp] reductase (RXN1G-203)
   NADPH + H+ + a cis,cis-delta13,25-3-oxo-C44:2-[acp] => NADP+ + a cis,cis 13,25-3-hydroxy C44:2-[acyl-carrier-protein]  (system)
   Genes: WP_062862847.1

3. 3-cis,cis-delta13,25-3-hydroxyC44:2-[acyl-carrier protein] dehydratase (RXN1G-294)
   a cis,cis 13,25-3-hydroxy C44:2-[acyl-carrier-protein] => H2O + a trans-delta2-cis,cis-delta13,25-C44:3-[acp]  (system)
   Genes: WP_039206416.1

4. trans-delta2-cis,cis-delta13,25-C44:3-[acp]:NADH+ oxidoreductase (RXN1G-337)
   NADH + H+ + a trans-delta2-cis,cis-delta13,25-C44:3-[acp] => NAD+ + a cis,cis-delta13,25-C44:2-[acp]  (system)
   Genes: WP_062861687.1

5. cis,cis-delta11,23-3-oxo-C42:2-[acp] reductase (RXN1G-637)
   NADPH + H+ + a cis,cis-delta11,23-3-oxo-C42:2-[acp] => NADP+ + a cis,cis-delta 11,23-3-hydroxy C42:2-[acyl-carrier-protein]  (system)
   Genes: WP_062862847.1

6. cis,cis-delta11,23-3-hydroxyC42:2-[acyl-carrier protein] dehydratase (RXN1G-127)
   a cis,cis-delta 11,23-3-hydroxy C42:2-[acyl-carrier-protein] => H2O + a trans-delta2-cis,cis-delta11,23-C42:3-[acp]  (system)
   Genes: WP_039206416.1

7. trans-delta2-cis,cis-delta11,23-C42:3-[acp]:NADH+ oxidoreductase (RXN1G-196)
   NADH + H+ + a trans-delta2-cis,cis-delta11,23-C42:3-[acp] => NAD+ + a cis,cis-delta11,23-C42:2-[acp]  (system)
   Genes: WP_062861687.1

8. cis,cis-delta7,19-3-oxo-C38:2-[acp] reductase (RXN1G-262)
   NADPH + H+ + a cis,cis-delta7,19-3-oxo-C38:2-[acp] => NADP+ + a cis,cis-delta7,19-3-hydroxyC38:2-[acp]  (system)
   Genes: WP_062862847.1

9. cis,cis-delta7,19-3-hydroxyC38:2-[acyl-carrier protein] dehydratase (RXN1G-308)
   a cis,cis-delta7,19-3-hydroxyC38:2-[acp] => H2O + a trans-delta2-cis-cis-delta7-19-C38:3-[acp]  (system)
   Genes: WP_039206416.1

10. trans-delta2-cis,cis-delta7-19-C38:3-[acp]:NADH+ oxidoreductase (RXN1G-339)
   NADH + H+ + a trans-delta2-cis-cis-delta7-19-C38:3-[acp] => NAD+ + a cis,cis-delta7,19-C38:2-[acp]  (system)
   Genes: WP_062861687.1

11. cis,cis-delta5,23-3-oxo-C42:2-[acp] reductase (RXN1G-182)
   NADPH + H+ + a cis,cis-delta5,23-3-oxo-C42:2-[acp] => NADP+ + a cis,cis-delta5,23-3-hydroxyC42:2-[acp]  (system)
   Genes: WP_062862847.1

12. cis,cis-delta5,23-3-hydroxyC42:2-[acyl-carrier protein] dehydratase (RXN1G-214)
   a cis,cis-delta5,23-3-hydroxyC42:2-[acp] => H2O + a trans-delta2-cis,cis-delta5,23-C42:3-[acp]  (system)
   Genes: WP_039206416.1

13. trans-delta2-cis,cis-delta5,23-C42:3-[acp]:NADH+ oxidoreductase (RXN1G-248)
   NADH + H+ + a trans-delta2-cis,cis-delta5,23-C42:3-[acp] => NAD+ + a cis,cis-delta5,23-C42:2-[acp]  (system)
   Genes: WP_062861687.1

14. cis,cis-delta15,33-3-oxo-C52:2-[acp] reductase (RXN1G-1247)
   NADPH + H+ + a cis,cis-delta15,33-3-oxo-C52:2-[acp] => NADP+ + a cis,cis-delta 15,33-3-hydroxy-C52:2-[acyl-carrier-protein]  (system)
   Genes: WP_062862847.1

15. 3-cis,cis-delta15,33-3-hydroxyC52:2-[acyl-carrier protein] dehydratase (RXN1G-1278)
   a cis,cis-delta 15,33-3-hydroxy-C52:2-[acyl-carrier-protein] => H2O + a trans-delta2-cis,cis-delta15,33-C52:3-[acp]  (system)
   Genes: WP_039206416.1

16. trans-delta2-cis,cis-delta15,33-C52:3-[acp]:NADH+ oxidoreductase (RXN1G-1325)
   NADH + H+ + a trans-delta2-cis,cis-delta15,33-C52:3-[acp] => NAD+ + a cis,cis-delta15,33-C52:2-[acp]  (system)
   Genes: WP_062861687.1

17. cis,cis-delta7,25-3-oxo-C44:2-[acp] reductase (RXN1G-384)
   NADPH + H+ + a cis,cis-delta7,25-3-oxo-C44:2-[acp] => NADP+ + a cis,cis-delta7,25-3-hydroxyC44:2-[acp]  (system)
   Genes: WP_062862847.1

18. 3-cis,cis-delta7,25-3-hydroxyC44:2-[acyl-carrier protein] dehydratase (RXN1G-425)
   a cis,cis-delta7,25-3-hydroxyC44:2-[acp] => H2O + a trans-delta2-cis,cis-delta7,25-C44:3-[acp]  (system)
   Genes: WP_039206416.1

19. trans-delta2-cis,cis-delta7,25-C44:3-[acp]:NADH+ oxidoreductase (RXN1G-468)
   NADH + H+ + a trans-delta2-cis,cis-delta7,25-C44:3-[acp] => NAD+ + a cis,cis-delta7,25-C44:2-[acp]  (system)
   Genes: WP_062861687.1

20. cis,cis-delta17,29-3-oxo-C48:2-[acp] reductase (RXN1G-717)
   NADPH + H+ + a cis,cis-delta17,29-3-oxo-C48:2-[acp] => NADP+ + a cis,cis-delta 17,29-3-hydroxy C48:2-[acyl-carrier-protein]  (system)
   Genes: WP_062862847.1

21. 3-cis,cis-delta17,29-3-hydroxyC48:2-[acyl-carrier protein] dehydratase (RXN1G-760)
   a cis,cis-delta 17,29-3-hydroxy C48:2-[acyl-carrier-protein] => H2O + a trans-delta2-cis,cis-delta17,29-C48:3-[acp]  (system)
   Genes: WP_039206416.1

22. trans-delta2-cis,cis-delta17,29-C48:3-[acp]:NADH+ oxidoreductase (RXN1G-820)
   NADH + H+ + a trans-delta2-cis,cis-delta17,29-C48:3-[acp] => NAD+ + a cis,cis-delta17,29-C48:2-[acp]  (system)
   Genes: WP_062861687.1

23. (R)-3-hydroxybehenoyl-[acp] dehydratase;3-hydroxybehenoyl-[acyl-carrier protein] dehydratase (RXN1G-363), EC 4.2.1.59
   R-3-hydroxybehenoyl-ACPs => H2O + a (2E)-docos-2-enoyl-[acp]  (system)
   Genes: WP_039206416.1

24. cis,cis-delta11,29-3-oxo-C48:2-[acp] reductase (RXN1G-853)
   NADPH + H+ + a cis,cis-delta11,29-3-oxo-C48:2-[acp] => NADP+ + a cis,cis-delta 11,29-3-hydroxy C48:2-[acyl-carrier-protein]  (system)
   Genes: WP_062862847.1

25. 3-cis,cis-delta11,29-3-hydroxyC48:2-[acyl-carrier protein] dehydratase (RXN1G-884)
   a cis,cis-delta 11,29-3-hydroxy C48:2-[acyl-carrier-protein] => H2O + a trans-delta2-cis,cis-delta11,29-C48:3-[acp]  (system)
   Genes: WP_039206416.1

26. trans-delta2-cis,cis-delta11,29-C48:3-[acp]:NADH+ oxidoreductase (RXN1G-915)
   NADH + H+ + a trans-delta2-cis,cis-delta11,29-C48:3-[acp] => NAD+ + a cis,cis-delta11,29-C48:2-[acp]  (system)
   Genes: WP_062861687.1

27. cis,cis-delta9,27-3-oxo-C46:2-[acp] reductase (RXN1G-613)
   NADPH + H+ + a cis,cis-delta9,27-3-oxo-C46:2-[acp] => NADP+ + a cis,cis-delta9,27-3-hydroxyC46:2-[acp]  (system)
   Genes: WP_062862847.1

28. 3-cis,cis-delta9,27-3-hydroxyC46:2-[acyl-carrier protein] dehydratase (RXN1G-645)
   a cis,cis-delta9,27-3-hydroxyC46:2-[acp] => H2O + a trans-delta2-cis,cis-delta9,27-C46:3-[acp]  (system)
   Genes: WP_039206416.1

29. trans-delta2-cis,cis-delta9,27-C46:3-[acp]:NADH+ oxidoreductase (RXN1G-686)
   NADH + H+ + a trans-delta2-cis,cis-delta9,27-C46:3-[acp] => NAD+ + a cis,cis-delta9,27-C46:2-[acp]  (system)
   Genes: WP_062861687.1

30. cis,cis-delta5,17-3-oxo-C36:2-[acp] reductase (RXN1G-408)
   NADPH + H+ + a cis,cis-delta5,17-3-oxo-C36:2-[acp] => NADP+ + a cis,cis-delta5,17-3-hydroxyC36:2[acp]  (system)
   Genes: WP_062862847.1

31. cis,cis-delta5,17-3-hydroxyC36:2-[acyl-carrier protein] dehydratase (RXN1G-464)
   a cis,cis-delta5,17-3-hydroxyC36:2[acp] => H2O + a trans-delta2-cis,cis-5,17-C36:3-[acp]  (system)
   Genes: WP_039206416.1

32. trans-delta2-cis,cis-5,17-C36:2-[acp]:NADH+ oxidoreductase (RXN1G-193)
   NADH + H+ + a trans-delta2-cis,cis-5,17-C36:3-[acp] => NAD+ + a cis,cis-delta5,17-C36:2-[acp]  (system)
   Genes: WP_062861687.1

33. cis-docos-3-enoyl-[acyl-carrier protein]:malonyl-[acyl-carrier protein] malonyltransferase (RXN1G-26)
   Malonyl-acyl-carrierprotein- + H+ + a (3Z)-docos-3-enoyl-[acp] => Acyl carrier protein + CO2 + a (5Z)-3-oxotetracos-5-enoyl-[acp]  (system)
   Genes: WP_062861613.1

34. cis-delta5-3-oxo-C24:1-[acp] reductase (RXN1G-72)
   NADPH + H+ + a (5Z)-3-oxotetracos-5-enoyl-[acp] => NADP+ + a (3R,5Z)-3-hydroxytetracos-5-enoyl-[acp]  (system)
   Genes: WP_062862847.1

35. a  cis-delta5-3-hydroxyC24:1-[acyl-carrier protein] d (RXN1G-27)
   a (3R,5Z)-3-hydroxytetracos-5-enoyl-[acp] => H2O + a (2E,5Z)-tetracosa-2,5-dienoyl-[acp]  (system)
   Genes: WP_039206416.1

36. trans-delta2-cis-delta5-C24:2-[acp]:NADH+ oxidoreductase (RXN1G-171)
   NADH + H+ + a (2E,5Z)-tetracosa-2,5-dienoyl-[acp] => NAD+ + a (5Z)-tetracos-5-enoyl-[acp]  (system)
   Genes: WP_062861687.1

37. cis-delta5-C24:1-[acyl-carrier protein]:malonyl-[acyl-carrier protein] malonyltransferase (RXN1G-306)
   Malonyl-acyl-carrierprotein- + H+ + a (5Z)-tetracos-5-enoyl-[acp] => Acyl carrier protein + CO2 + a (7Z)-3-oxohexacos-7-enoyl-[acp]  (system)
   Genes: WP_062861613.1

38. cis-delta7-3-oxo-C26:1-[acp] reductase (RXN1G-364)
   NADPH + H+ + a (7Z)-3-oxohexacos-7-enoyl-[acp] => NADP+ + a (3R,7Z)-3-hydroxyhexacos-7-enoyl-[acp]  (system)
   Genes: WP_062862847.1

39. cis-delta7-3-hydroxyC26:1-[acyl-carrier protein] dehydratase (RXN1G-420)
   a (3R,7Z)-3-hydroxyhexacos-7-enoyl-[acp] => H2O + a (2E,7Z)-hexacosa-2,7-dienoyl-[acp]  (system)
   Genes: WP_039206416.1

40. trans-delta2-cis-delta7-C26:2-[acp]:NADH+ oxidoreductase (RXN1G-37)
   NADH + H+ + a (2E,7Z)-hexacosa-2,7-dienoyl-[acp] => NAD+ + a (7Z)-hexacos-7-enoyl-[acp]  (system)
   Genes: WP_062861687.1

41. cis-delta7-C26:1-[acyl-carrier protein]:malonyl-[acyl-carrier protein] malonyltransferase (RXN1G-218)
   Malonyl-acyl-carrierprotein- + H+ + a (7Z)-hexacos-7-enoyl-[acp] => Acyl carrier protein + CO2 + a (9Z)-3-oxooctacos-9-enoyl-[acp]  (system)
   Genes: WP_062861613.1

42. cis-delta9-3-oxo-C28:1-[acp] reductase (RXN1G-240)
   NADPH + H+ + a (9Z)-3-oxooctacos-9-enoyl-[acp] => NADP+ + a cis-delta9-3-hydroxyC28:1-[acp]  (system)
   Genes: WP_062862847.1

43. cis-delta9-3-hydroxyC28:1-[acyl-carrier protein] dehydratase (RXN1G-266)
   a cis-delta9-3-hydroxyC28:1-[acp] => H2O + a trans-delta2-cis-delta9-C28:2-[acp]  (system)
   Genes: WP_039206416.1

44. trans-delta2-cis-delta9-C28:2-[acp]:NADH+ oxidoreductase (RXN1G-285)
   NADH + H+ + a trans-delta2-cis-delta9-C28:2-[acp] => NAD+ + a cis-delta9-C28:1-[acp]  (system)
   Genes: WP_062861687.1

45. cis-delta9-C28:1-[acyl-carrier protein]:malonyl-[acyl-carrier protein] malonyltransferase (RXN1G-138)
   Malonyl-acyl-carrierprotein- + H+ + a cis-delta9-C28:1-[acp] => Acyl carrier protein + CO2 + a cis-delta11-3-oxo-C30:1-[acp]  (system)
   Genes: WP_062861613.1

46. cis-delta11-3-oxo-C30:1-[acp] reductase (RXN1G-163)
   NADPH + H+ + a cis-delta11-3-oxo-C30:1-[acp] => NADP+ + a cis-delta11-3-hydroxyC30:1-[acp]  (system)
   Genes: WP_062862847.1

47. cis-delta11-3-hydroxyC30:1-[acyl-carrier protein] dehydratase (RXN1G-188)
   a cis-delta11-3-hydroxyC30:1-[acp] => H2O + a trans-delta2-cis-delta11-C30:2-[acp]  (system)
   Genes: WP_039206416.1

48. trans-delta2-cis-delta11-C30:2-[acp]:NADH+ oxidoreductase (RXN1G-210)
   NADH + H+ + a trans-delta2-cis-delta11-C30:2-[acp] => NAD+ + a cis-delta11-C30:1-[acp]  (system)
   Genes: WP_062861687.1

49. cis-delta11-C30:1-[acyl-carrier protein]:malonyl-[acyl-carrier protein] malonyltransferase (RXN1G-236)
   Malonyl-acyl-carrierprotein- + H+ + a cis-delta11-C30:1-[acp] => Acyl carrier protein + CO2 + a cis-delta13-3-oxo-C32:1-[acp]  (system)
   Genes: WP_062861613.1

50. cis-delta13-3-oxo-C32:1-[acp] reductase (RXN1G-260)
   NADPH + H+ + a cis-delta13-3-oxo-C32:1-[acp] => NADP+ + a cis-delta13-3-hydroxyC32:1-[acp]  (system)
   Genes: WP_062862847.1

51. cis-delta13-3-hydroxyC32:1-[acyl-carrier protein] dehydratase (RXN1G-279)
   a cis-delta13-3-hydroxyC32:1-[acp] => H2O + a trans-delta2-cis-delta13-C32:2-[acp]  (system)
   Genes: WP_039206416.1

52. trans-delta2-cis-delta13-C32:2-[acp]:NADH+ oxidoreductase (RXN1G-299)
   NADH + H+ + a trans-delta2-cis-delta13-C32:2-[acp] => NAD+ + a cis-delta13-C32:1-[acp]  (system)
   Genes: WP_062861687.1

53. cis-delta13-C32:1-[acyl-carrier protein]:malonyl-[acyl-carrier protein] malonyltransferase (RXN1G-324)
   Malonyl-acyl-carrierprotein- + H+ + a cis-delta13-C32:1-[acp] => Acyl carrier protein + CO2 + a cis-delta15-3-oxo-C34:1-[acp]  (system)
   Genes: WP_062861613.1

54. cis-delta15-3-oxo-C34:1-[acp] reductase (RXN1G-358)
   NADPH + H+ + a cis-delta15-3-oxo-C34:1-[acp] => NADP+ + a cis-delta15-3-hydroxyC34:1-[acp]  (system)
   Genes: WP_062862847.1

55. cis-delta15-3-hydroxyC34:1-[acyl-carrier protein] dehydratase (RXN1G-377)
   a cis-delta15-3-hydroxyC34:1-[acp] => H2O + a trans-delta2-cis-delta15-C34:2-[acp]  (system)
   Genes: WP_039206416.1

56. trans-delta2-cis-delta15-C34:3-[acp]:NADH+ oxidoreductase (RXN1G-396)
   NADH + H+ + a trans-delta2-cis-delta15-C34:2-[acp] => NAD+ + a cis-delta15-C34:1-[acp]  (system)
   Genes: WP_062861687.1

57. cis-delta15-C34:1-[acyl-carrier protein]:malonyl-[acyl-carrier protein] malonyltransferase (RXN1G-840)
   Malonyl-acyl-carrierprotein- + H+ + a cis-delta15-C34:1-[acp] => Acyl carrier protein + CO2 + a cis-delta17-3-oxo-C36:1-[acp]  (system)
   Genes: WP_062861613.1

58. cis-delta17-3-oxo-C36:1-[acp] reductase (RXN1G-881)
   NADPH + H+ + a cis-delta17-3-oxo-C36:1-[acp] => NADP+ + a cis-delta17-3-hydroxyC36:1-[acp]  (system)
   Genes: WP_062862847.1

59. cis-delta17-3-hydroxyC36:1-[acyl-carrier protein] dehydratase (RXN1G-912)
   a cis-delta17-3-hydroxyC36:1-[acp] => H2O + a trans-delta2-cis-delta17-C36:2-[acp]  (system)
   Genes: WP_039206416.1

60. trans-delta2-cis-delta17-C36:2-[acp]:NADH+ oxidoreductase (RXN1G-962)
   NADH + H+ + a trans-delta2-cis-delta17-C36:2-[acp] => NAD+ + a cis-delta17-C36:1-[acp]  (system)
   Genes: WP_062861687.1

61. cis-delta17-C36:1-[acyl-carrier protein]:malonyl-[acyl-carrier protein] malonyltransferase (RXN1G-1003)
   Malonyl-acyl-carrierprotein- + H+ + a cis-delta17-C36:1-[acp] => Acyl carrier protein + CO2 + a cis-delta19-3-oxo-C38:1-[acp]  (system)
   Genes: WP_062861613.1

62. cis-delta19-3-oxo-C38:1-[acp] reductase (RXN1G-1053)
   NADPH + H+ + a cis-delta19-3-oxo-C38:1-[acp] => NADP+ + a cis-delta19-3-hydroxyC38:1-[acp]  (system)
   Genes: WP_062862847.1

63. cis-delta19-3-hydroxyC38:1-[acyl-carrier protein] dehydratase (RXN1G-1084)
   a cis-delta19-3-hydroxyC38:1-[acp] => H2O + a trans-delta2-cis-delta19-C38:2-[acp]  (system)
   Genes: WP_039206416.1

64. trans-delta2-cis-delta19-C38:2-[acp]:NADH+ oxidoreductase (RXN1G-1130)
   NADH + H+ + a trans-delta2-cis-delta19-C38:2-[acp] => NAD+ + a cis-delta19-C38:1-[acp]  (system)
   Genes: WP_062861687.1

65. cis-delta19-C38:1-[acyl-carrier protein]:malonyl-[acyl-carrier protein] malonyltransferase (RXN1G-132)
   Malonyl-acyl-carrierprotein- + H+ + a cis-delta19-C38:1-[acp] => Acyl carrier protein + CO2 + a cis-delta21-3-oxo-C40:1-[acp]  (system)
   Genes: WP_062861613.1

66. cis-delta21-3-oxo-C40:1-[acp] reductase (RXN1G-287)
   NADPH + H+ + a cis-delta21-3-oxo-C40:1-[acp] => NADP+ + a cis-delta21-3-hydroxyC40:1-[acp]  (system)
   Genes: WP_062862847.1

67. cis-delta21-3-hydroxyC40:1-[acyl-carrier protein] dehydratase (RXN1G-355)
   a cis-delta21-3-hydroxyC40:1-[acp] => H2O + a trans-delta2-cis-delta21-C40:2-[acp]  (system)
   Genes: WP_039206416.1

68. cis,cis-delta17,35-3-oxo-C54:2-[acp] reductase (RXN1G-184)
   NADPH + H+ + a cis,cis-delta17,35-3-oxo-C54:2-[acp] => NADP+ + a cis,cis-delta 17,35-3-hydroxy-C54:2-[acyl-carrier-protein]  (system)
   Genes: WP_062862847.1

69. 3-cis,cis-delta17,35-3-hydroxyC54:2-[acyl-carrier protein] dehydratase (RXN1G-220)
   a cis,cis-delta 17,35-3-hydroxy-C54:2-[acyl-carrier-protein] => H2O + a trans-delta2-cis,cis-delta17,35-C54:3-[acp]  (system)
   Genes: WP_039206416.1

70. trans-delta2-cis,cis-delta17,35-C54:3-[acp]:NADH+ oxidoreductase (RXN1G-276)
   NADH + H+ + a trans-delta2-cis,cis-delta17,35-C54:3-[acp] => NAD+ + a cis,cis-delta17,35-C54:2-[acp]  (system)
   Genes: WP_062861687.1

71. cis,cis-delta9,21-3-oxo-C40:2-[acp] reductase (RXN1G-252)
   NADPH + H+ + a cis,cis-delta9,21-3-oxo-C40:2-[acp] => NADP+ + a cis,cis-delta 9,21-3-hydroxy C40:2-[acyl-carrier-protein]  (system)
   Genes: WP_062862847.1

72. cis,cis-delta9,21-3-hydroxyC40:2-[acyl-carrier protein] dehydratase (RXN1G-309)
   a cis,cis-delta 9,21-3-hydroxy C40:2-[acyl-carrier-protein] => H2O + a trans-delta2-cis,cis-9,21-C40:3-[acp]  (system)
   Genes: WP_039206416.1

73. trans-delta2-cis,cis-delta9,21-C40:3-[acp]:NADH+ oxidoreductase (RXN1G-509)
   NADH + H+ + a trans-delta2-cis,cis-9,21-C40:3-[acp] => NAD+ + a cis,cis-delta9,21-C40:2-[acp]  (system)
   Genes: WP_062861687.1

74. cis,cis-delta13,31-3-oxo-C50:2-[acp] reductase (RXN1G-1050)
   NADPH + H+ + a cis,cis-delta13,31-3-oxo-C50:2-[acp] => NADP+ + a cis,cis-delta 13,31-3-hydroxy C50:2-[acyl-carrier-protein]  (system)
   Genes: WP_062862847.1

75. 3-cis,cis-delta13,31-3-hydroxyC50:2-[acyl-carrier protein] dehydratase (RXN1G-1081)
   a cis,cis-delta 13,31-3-hydroxy C50:2-[acyl-carrier-protein] => H2O + a trans-delta2-cis,cis-delta13,31-C50:3-[acp]  (system)
   Genes: WP_039206416.1

76. trans-delta2-cis,cis-delta31,13-C50:3-[acp]:NADH+ oxidoreductase (RXN1G-1117)
   NADH + H+ + a trans-delta2-cis,cis-delta13,31-C50:3-[acp] => NAD+ + a cis,cis-delta13,31-C50:2-[acp]  (system)
   Genes: WP_062861687.1

77. cis,cis-delta21,39-3-oxoC58:2-[acp] reductase (RXN1G-617)
   NADPH + H+ + a cis,cis-delta21,39-3-oxo-C58:2-[acp] => NADP+ + a cis,cis-delta-21,39-3-hydroxy-C58:2-[acyl-carrier-protein]  (system)
   Genes: WP_062862847.1

78. 3-cis-delta21,39-3-hydroxyC58:2-[acyl-carrier protein] dehydratase (RXN1G-648)
   a cis,cis-delta-21,39-3-hydroxy-C58:2-[acyl-carrier-protein] => H2O + a trans-delta2-cis,cis-delta21,39-C58:3-[acp]  (system)
   Genes: WP_039206416.1

79. trans-delta2-cis,cis-delta21,39-C58:3-[acp]:NADH+ oxidoreductase (RXN1G-679)
   NADH + H+ + a trans-delta2-cis,cis-delta21,39-C58:3-[acp] => NAD+ + a cis,cis-delta21,39-C58:2-[acp]  (system)
   Genes: WP_062861687.1

80. cis,cis-delta15,27-3-oxo-C46:2-[acp] reductase (RXN1G-481)
   NADPH + H+ + a cis,cis-delta15,27-3-oxo-C46:2-[acp] => NADP+ + a cis,cis-delta15,27-3-hydroxyC46:2-[acp]  (system)
   Genes: WP_062862847.1

81. 3-cis,cis-delta15,27-3-hydroxyC46:2-[acyl-carrier protein] dehydratase (RXN1G-554)
   a cis,cis-delta15,27-3-hydroxyC46:2-[acp] => H2O + a trans-delta2-cis,cis-delta15,27-C46:3-[acp]  (system)
   Genes: WP_039206416.1

82. trans-delta2-cis,cis-delta15,27-C46:3-[acp]:NADH+ oxidoreductase (RXN1G-607)
   NADH + H+ + a trans-delta2-cis,cis-delta15,27-C46:3-[acp] => NAD+ + a cis,cis-delta15,27-C46:2-[acp]  (system)
   Genes: WP_062861687.1

83. cis,cis-delta19,37-3-oxo-C56:2-[acyl-carrier protein] reductase (RXN1G-409)
   NADPH + H+ + a cis,cis-delta19,37-3-oxo-C56:2-[acp] => NADP+ + a cis,cis-delta 19,37-3-hydroxy-C56:2-[acyl-carrier-protein]  (system)
   Genes: WP_062862847.1

84. 3-cis,cis-delta19,37-3-hydroxyC56:2-[acyl-carrier protein] dehydratase (RXN1G-440)
   a cis,cis-delta 19,37-3-hydroxy-C56:2-[acyl-carrier-protein] => H2O + a trans-delta2-cis,cis-delta19,37-C56:3-[acp]  (system)
   Genes: WP_039206416.1

85. trans-delta2-cis,cis-delta19,37-C56:3-[acp]:NADH+ oxidoreductase (RXN1G-471)
   NADH + H+ + a trans-delta2-cis,cis-delta19,37-C56:3-[acp] => NAD+ + a cis,cis-delta19-37-C56:2-[acp]  (system)
   Genes: WP_062861687.1

86. cis,cis-delta19,31-3-oxo-C50:2-[acp] reductase (RXN1G-951)
   NADPH + H+ + a cis,cis-delta19,31-3-oxo-C50:2-[acp] => NADP+ + a cis,cis-delta19,31-3-hydroxyC50:2-[acp]  (system)
   Genes: WP_062862847.1

87. 3-cis,cis-delta19,31-3-hydroxyC50:2-[acyl-carrier protein] dehydratase (RXN1G-1004)
   a cis,cis-delta19,31-3-hydroxyC50:2-[acp] => H2O + a trans-delta2-cis,cis-delta19,31-C50:3-[acp]  (system)
   Genes: WP_039206416.1

88. trans-delta2-cis,cis-delta19,31-C50:3-[acp]:NADH+ oxidoreductase (RXN1G-1057)
   NADH + H+ + a trans-delta2-cis,cis-delta19,31-C50:3-[acp] => NAD+ + a cis,cis-delta19,31-C50:2-[acp]  (system)
   Genes: WP_062861687.1